Vitamins and Cofactor Biosynthesis in an organism or community that the file does not name
Subsystem of SRR9219923.asm1 (Gibbons-Lab/2021_microbiome_course_data), a genome-scale metabolic model of an organism or community that the file does not name. It holds 7 reactions and 4 genes.
The model file names no subsystems; reactions are grouped by the subsystem or pathway that their identifiers have in BiGG, VMH, KEGG or MetaCyc, so a group may be only a fragment of its pathway.

1. Adenosylcobinamide-phosphate synthase, EC 6.3.1.10
   Adenosyl-cobyric acid + 1-Aminopropan-2-ol + ATP => Adenosyl cobinamide + ADP + H+ + Phosphate  (cytosol)
   Genes: k141_267_9
   KEGG R07302; MetaNetX MNXR95438

2. Adenosylcobinamide-phosphate synthase, EC 6.3.1.10
   Adenosyl-cobyric acid + D-1-Aminopropan-2-ol O-phosphate + ATP => Adenosyl cobinamide phosphate + ADP + H+ + Phosphate  (cytosol)
   Genes: k141_267_9
   Rhea 21896, 21897; KEGG R06529; MetaNetX MNXR95439

3. Hydroxymethylpyrimidine kinase (CTP)
   4-Amino-5-hydroxymethyl-2-methylpyrimidine + CTP => 4-Amino-2-methyl-5-phosphomethylpyrimidine + CDP + H+  (cytosol)
   Genes: k141_42_20
   MetaNetX MNXR143165

4. Hydroxymethylpyrimidine kinase (UTP)
   4-Amino-5-hydroxymethyl-2-methylpyrimidine + UTP => 4-Amino-2-methyl-5-phosphomethylpyrimidine + H+ + UDP  (cytosol)
   Genes: k141_42_20
   MetaNetX MNXR143166

5. Hydroxymethylpyrimidine kinase (GTP)
   4-Amino-5-hydroxymethyl-2-methylpyrimidine + GTP => 4-Amino-2-methyl-5-phosphomethylpyrimidine + GDP + H+  (cytosol)
   Genes: k141_42_20
   MetaNetX MNXR143167

6. 5,10-methylenetetrahydrofolate reductase (FADH2), EC 1.7.99.5
   FADH2 + H+ + 5,10-Methylenetetrahydrofolate => 5-Methyltetrahydrofolate + FAD  (cytosol)
   Genes: k141_258_24
   MetaNetX MNXR101753

7. Phosphopantothenate-cysteine ligase, EC 6.3.2.5
   D-4'-Phosphopantothenate + CTP + L-Cysteine => N-((R)-4-Phosphopantothenoyl)-L-cysteine + CDP + H+ + Phosphate  (cytosol)
   Genes: k141_267_19
   MetaNetX MNXR103118